Cardiolipin Biosynthesis CL(10:0/i-17:0/22:0/i-22:0) (SMP0181964, PW183656)

Organism: Homo sapiens
Category: Metabolite Pathway / Metabolic

Summary:
Cardiolipin (CL) is an important component of the inner mitochondrial membrane where it constitutes about 20% of the total lipid composition. It is essential for the optimal function of numerous enzymes that are involved in mitochondrial energy metabolism (Wikipedia). Cardiolipin biosynthesis occurs mainly in the mitochondria, but there also exists an alternative synthesis route for CDP-diacylglycerol that takes place in the endoplasmic reticulum. This second route may supplement this pathway. All membrane-localized enzymes are coloured dark green in the image. First, dihydroxyacetone phosphate (or glycerone phosphate) from glycolysis is used by the cytosolic enzyme glycerol-3-phosphate dehydrogenase [NAD(+)] to synthesize sn-glycerol 3-phosphate. Second, the mitochondrial outer membrane enzyme glycerol-3-phosphate acyltransferase esterifies an acyl-group to the sn-1 position of sn-glycerol 3-phosphate to form 1-acyl-sn-glycerol 3-phosphate (lysophosphatidic acid or LPA). Third, the enzyme 1-acyl-sn-glycerol-3-phosphate acyltransferase converts LPA into phosphatidic acid (PA or 1,2-diacyl-sn-glycerol 3-phosphate) by esterifying an acyl-group to the sn-2 position of the glycerol backbone. PA is then transferred to the inner mitochondrial membrane to continue cardiolipin synthesis. Fourth, magnesium-dependent phosphatidate cytidylyltransferase catalyzes the conversion of PA into CDP-diacylglycerol. Fifth, CDP-diacylglycerol--glycerol-3-phosphate 3-phosphatidyltransferase synthesizes phosphatidylglycerophosphate (PGP). Sixth, phosphatidylglycerophosphatase and protein-tyrosine phosphatase dephosphorylates PGP to form phosphatidylglycerol (PG). Last, cardiolipin synthase catalyzes the synthesis of cardiolipin by transferring a phosphatidyl group from a second CDP-diacylglycerol to PG. It requires a divalent metal cation cofactor.

References:
PMID 16678169, PMID 21173190, PMID 22409430, PMID 18238778, PMID 16460752, PMID 24549054, PMID 7772607, PMID 14702039, PMID 17974005